Cardiolipin Biosynthesis CL(i-12:0/i-19:0/a-25:0/i-12:0) (SMP0053420, PW054328)

Organism: Homo sapiens
Category: Disease

Description:
Cardiolipin (CL) is an important component of the inner mitochondrial membrane where it constitutes about 20% of the total lipid composition. It is essential for the optimal function of numerous enzymes that are involved in mitochondrial energy metabolism. (Wikipedia) Cardiolipin biosynthesis occurs mainly in the mitochondria, but there also exists an alternative synthesis route for CDP-diacylglycerol that takes place in the endoplasmic reticulum. This second route may supplement this pathway. All membrane-localized enzymes are coloured dark green in the image. First, dihydroxyacetone phosphate (or glycerone phosphate) from glycolysis is used by the cytosolic enzyme glycerol-3-phosphate dehydrogenase [NAD(+)] to synthesize sn-glycerol 3-phosphate. Second, the mitochondrial outer membrane enzyme glycerol-3-phosphate acyltransferase esterifies an acyl-group to the sn-1 position of sn-glycerol 3-phosphate to form 1-acyl-sn-glycerol 3-phosphate (lysophosphatidic acid or LPA). Third, the enzyme 1-acyl-sn-glycerol-3-phosphate acyltransferase converts LPA into phosphatidic acid (PA or 1,2-diacyl-sn-glycerol 3-phosphate) by esterifying an acyl-group to the sn-2 position of the glycerol backbone. PA is then transferred to the inner mitochondrial membrane to continue cardiolipin synthesis. Fourth, magnesium-dependent phosphatidate cytidylyltransferase catalyzes the conversion of PA into CDP-diacylglycerol. Fifth, CDP-diacylglycerol--glycerol-3-phosphate 3-phosphatidyltransferase synthesizes phosphatidylglycerophosphate (PGP). Sixth, phosphatidylglycerophosphatase and protein-tyrosine phosphatase dephosphorylates PGP to form phosphatidylglycerol (PG). Last, cardiolipin synthase catalyzes the synthesis of cardiolipin by transferring a phosphatidyl group from a second CDP-diacylglycerol to PG. It requires a divalent metal cation cofactor. Newly synthesized cardiolipins undergo remodeling, a process carried out by the enzyme tafazzin. A mutated tafazzin gene disrupts this post-synthetic remodeling and causes Barth syndrome (BTHS), an X-linked human disease (PMID: 16973164). BTHS patients seem to lack acyl specificity and consequently, many potential cardiolipin species can exist (PMID: 16226238).

Proteins:
Phosphatidate cytidylyltransferase 2 (CDS2, O95674); Cardiolipin synthase (CRLS1, Q9UJA2); CDP-diacylglycerol--glycerol-3-phosphate 3-phosphatidyltransferase, mitochondrial (PGS1, Q32NB8); Glycerol-3-phosphate acyltransferase 1, mitochondrial (GPAM, Q9HCL2); Glycerol-3-phosphate dehydrogenase [NAD(+)], cytoplasmic (GPD1, P21695); Phosphatidylglycerophosphatase and protein-tyrosine phosphatase 1 (PTPMT1, Q8WUK0); 1-acyl-sn-glycerol-3-phosphate acyltransferase epsilon (AGPAT5, Q9NUQ2)

Metabolites:
CDP-DG(a-25:0/i-12:0); CDP-DG(i-12:0/i-19:0); CL(i-12:0/i-19:0/a-25:0/i-12:0); Coenzyme A; Cytidine monophosphate; Cytidine triphosphate; Dihydroxyacetone phosphate; Glycerol 3-phosphate; Hydrogen Ion; Isododecanoyl-CoA; Isononadecanoyl-CoA; LPA(i-12:0/0:0); NAD; NADH; PA(i-12:0/i-19:0); PG(i-12:0/i-19:0); PGP(i-12:0/i-19:0); Phosphate; Pyrophosphate; Water

Reactions and transport:
1. NADH + Dihydroxyacetone phosphate + Hydrogen Ion => NAD + Glycerol 3-phosphate; catalysed by Glycerol-3-phosphate dehydrogenase [NAD(+)], cytoplasmic (GPD1)
2. Isododecanoyl-CoA + Glycerol 3-phosphate => Coenzyme A + LPA(i-12:0/0:0); catalysed by Glycerol-3-phosphate acyltransferase 1, mitochondrial (GPAM)
3. LPA(i-12:0/0:0) + Isononadecanoyl-CoA => Coenzyme A + PA(i-12:0/i-19:0); catalysed by 1-acyl-sn-glycerol-3-phosphate acyltransferase epsilon (AGPAT5)
4. Cytidine triphosphate + PA(i-12:0/i-19:0) => CDP-DG(i-12:0/i-19:0) + Pyrophosphate; catalysed by Phosphatidate cytidylyltransferase 2 (CDS2); EC 2.7.7.41
5. CDP-DG(i-12:0/i-19:0) + Glycerol 3-phosphate => Cytidine monophosphate + PGP(i-12:0/i-19:0); catalysed by CDP-diacylglycerol--glycerol-3-phosphate 3-phosphatidyltransferase, mitochondrial (PGS1); EC 2.7.8.5
6. Water + PGP(i-12:0/i-19:0) => PG(i-12:0/i-19:0) + Phosphate; catalysed by Phosphatidylglycerophosphatase and protein-tyrosine phosphatase 1 (PTPMT1)
7. CDP-DG(a-25:0/i-12:0) + PG(i-12:0/i-19:0) => Cytidine monophosphate + CL(i-12:0/i-19:0/a-25:0/i-12:0); catalysed by Cardiolipin synthase (CRLS1)

Linked pathways:
Glycolysis via Dihydroxyacetone phosphate

References:
PMID 16678169, PMID 21173190, PMID 22409430, PMID 18238778, PMID 16460752, PMID 24549054, PMID 7772607, PMID 14702039, PMID 17974005